SRR9219875.asm1 (Gibbons-Lab/2021_microbiome_course_data): Glyoxylate Metabolism
Organism: an organism or community that the file does not name
3 reactions and 2 genes.
The model file names no subsystems; reactions are grouped by the subsystem or pathway that their identifiers have in BiGG, VMH, KEGG or MetaCyc, so a group may be only a fragment of its pathway.

1. Glycerate kinase, EC 2.7.1.31
   ATP + (R)-Glycerate => 3-Phospho-D-glycerate + ADP + H+  (cytosol)
   Genes: k141_63_25

2. Glycolate dehydrogenase (NAD), EC 1.1.1.26, 1.1.1.29, 1.1.1.79
   Glyoxylate + H+ + NADH => Glycolate + NAD+  (cytosol)
   Genes: k141_57_15

3. Glycolate dehydrogenase (NADP), EC 1.1.1.79
   Glyoxylate + H+ + NADPH => Glycolate + NADP+  (cytosol)
   Genes: k141_57_15